One subsystem of ecModel_batch (SysBioChalmers/EnzymeConstrained_humanModels), a genome-scale metabolic model of Homo sapiens: 5 reactions and 3 genes.

1. RE2898C, EC 1.1.1.188
   monodehydroascorbate → dehydroascorbic acid + H+  (cytosol)

2. D-Glucuronolactone:NAD+ Oxidoreductase, Mitochondrial (arm)
   2 H2O + NAD+ + D-glucurono-6,3-lactone → pmet_GLACOm  (mitochondria)
   Genes: ALDH2 or ALDH1B1 or ALDH4A1

3. D-Glucuronolactone:NAD+ Oxidoreductase, Mitochondrial (No1)
   7.9365e-05 prot_P05091 [extracellular] + pmet_GLACOm [mitochondria] → 3 H+ [mitochondria] + NADH [mitochondria] + D-glucarate [mitochondria]
   Genes: ALDH2

4. D-Glucuronolactone:NAD+ Oxidoreductase, Mitochondrial (No2)
   7.9365e-05 prot_P30837 [extracellular] + pmet_GLACOm [mitochondria] → 3 H+ [mitochondria] + NADH [mitochondria] + D-glucarate [mitochondria]
   Genes: ALDH1B1

5. D-Glucuronolactone:NAD+ Oxidoreductase, Mitochondrial (No3)
   2.3148e-05 prot_P30038 [extracellular] + pmet_GLACOm [mitochondria] → 3 H+ [mitochondria] + NADH [mitochondria] + D-glucarate [mitochondria]
   Genes: ALDH4A1

Subsystem: Vitamin C metabolism